One subsystem of AGORA2 Enterococcus faecalis SF339, a genome-scale metabolic model of Enterococcus faecalis SF339, version 2.01: 11 reactions and 14 genes.

- N-acetyl-D-glucosamine + ATP -> N-acetyl-D-glucosamine 6-phosphate(2-) + ADP + H+ in the cytosol. N-Acetylglucosamine Kinase (EC 2.7.1.59), no gene assigned. Rhea 17420; KEGG R01201; MetaNetX MNXR95249.
- N-acetyl-D-glucosamine 6-phosphate(2-) + H2O -> Acetate + D-Glucosamine 6-phosphate in the cytosol. N-Acetylglucosamine-6-Phosphate Deacetylase (EC 3.5.1.25), encoded by WOG_RS17915 or WOG_RS10435. Rhea 22939; KEGG R02059; MetaNetX MNXR95528.
- D-Glucosamine 6-phosphate + H2O -> D-Fructose 6-phosphate + Ammonium in the cytosol. Glucosamine-6-Phosphate Deaminase (EC 3.5.99.6), encoded by WOG_RS06610 or WOG_RS06685. Rhea 12175; KEGG R00765; MetaNetX MNXR99905.
- D-Fructose 6-phosphate + L-glutamine -> D-Glucosamine 6-phosphate + L-glutamate in the cytosol. Glutamine-Fructose-6-Phosphate Transaminase (EC 2.6.1.16), encoded by 1169305.3.2012.peg. MetaNetX MNXR100107.
- N-Acetyl-D-glucosamine 1-phosphate + H+ + UTP -> Diphosphate + UDP-N-acetyl-alpha-D-glucosamine(2-) in the cytosol. UDP-N-Acetylglucosamine Diphosphorylase (EC 2.7.7.23), encoded by 1169305.3.82_5_4.peg. MetaNetX MNXR105033.
- UDP-N-acetyl-alpha-D-glucosamine(2-) <-> UDP-N-acetyl-D-mannosamine in the cytosol. UDP-N-acetylglucosamine 2-epimerase (EC 5.1.3.14), encoded by WOG_RS17295. MetaNetX MNXR55976.
- UDP-N-acetyl-D-mannosamine + Undecaprenyl diphospho N-acetyl-glucosamine <-> N-Acetyl-beta-D-mannosaminyl-1,4-N-acetyl-D- glucosaminyldiphosphoundecaprenol + H+ + UDP in the cytosol. beta-1,4-N-acetylmannosaminyltransferase (EC 2.4.1.187), no gene assigned. MetaNetX MNXR71097.
- H2O + UDP-N-acetyl-alpha-D-glucosamine(2-) <-> N-acetyl-D-mannosamine + H+ + UDP in the cytosol. UDP-N-acetyl-D-glucosamine 2-epimerase (Hydrolysis) (EC 3.2.1.183, 5.1.3.14, 5.1.3.7), encoded by WOG_RS17295. KEGG R00414; MetaNetX MNXR105025.
- UDP-N-acetyl-alpha-D-glucosamine(2-) <-> UDP-N-acetyl-D-galactosamine(2-) in the cytosol. UDP-N-Acetylglucosamine 4-Epimerase (EC 5.1.3.7), encoded by WOG_RS07020 or WOG_RS16880 or WOG_RS14085 or WOG_RS09140. MetaNetX MNXR55978.
- Phosphoenolpyruvate + UDP-N-acetyl-alpha-D-glucosamine(2-) <-> phosphate + UDP-N-acetyl-3-O-(1-carboxyvinyl)-D-glucosamine in the cytosol. UDP-N-acetylglucosamine 1-carboxyvinyltransferase (EC 2.5.1.7), encoded by WOG_RS15695 or WOG_RS09635. MetaNetX MNXR55980.
- UDP-D-galactose(2-) -> UDP-D-galacto-1,4-furanose in the cytosol. UDPgalactopyranose mutase (EC 5.4.99.9), encoded by WOG_RS15310. MetaNetX MNXR55999.

Subsystem: Aminosugar metabolism